One subsystem of Published model iJN746, a genome-scale metabolic model of Pseudomonas putida KT2440: 3 reactions and 4 genes.
The model file names no subsystems; reactions are grouped by the subsystem or pathway that their identifiers have in BiGG, VMH, KEGG or MetaCyc, so a group may be only a fragment of its pathway.

reaction | equation | compartment | EC | gene rule | PMID
pyruvate carboxylase | ATP + Bicarbonate + Pyruvate → ADP + H+ + Oxaloacetate + Phosphate | cytosol | 6.4.1.1 | PP_5347 | -
Pyruvate dehydrogenase (dihydrolipoamide dehydrogenase) reversible | Dihydrolipoamide + NAD+ ⇌ H+ + Lipoamide + NADH | cytosol | 1.8.1, 1.8.1.4 | PP_5366 or PP_4187 | -
oxoglutarate dehydrogenase (lipoamide) | 2-Oxoglutarate + H+ + Lipoamide ⇌ CO2 + S-Succinyldihydrolipoamide | cytosol | 1.2.4.2 | PP_4189 | -

Subsystem: TCA cycle